Ubiquinone and other terpenoid-quinone biosynthesis - Rhodopseudomonas sp. P1
KEGG pathway rhoe00130
Organism: Rhodopseudomonas sp. P1 (Prokaryotes > Bacteria > Alphaproteobacteria > Rhodopseudomonas)
Derived from the reference map by orthology, which does not show that the pathway is active here.
Only part of this genome's gene assignments is listed here.
Class: Metabolism > Metabolism of cofactors and vitamins

Reactions
- 4-Hydroxybenzoate + all-trans-Polyprenyl diphosphate => 4-Hydroxy-3-polyprenylbenzoate. all-trans-Polyprenyl diphosphate + 4-Hydroxybenzoate <=> 4-Hydroxy-3-polyprenylbenzoate + Diphosphate (R05000, EC 2.5.1.39). Catalysed by 4-hydroxybenzoate polyprenyltransferase: ubiA (LRC39_06125).
- 2-Polyprenyl-6-hydroxyphenol => 2-Polyprenyl-6-methoxyphenol. 2-Polyprenyl-6-hydroxyphenol + S-Adenosyl-L-methionine <=> 2-Polyprenyl-6-methoxyphenol + S-Adenosyl-L-homocysteine (R08769, EC 2.1.1.222). Catalysed by 2-polyprenyl-6-hydroxyphenyl methylase / 3-demethylubiquinone-9 3-methyltransferase: ubiG (LRC39_03090).
- 3-Demethylubiquinol => Ubiquinol. S-Adenosyl-L-methionine + 3-Demethylubiquinol <=> S-Adenosyl-L-homocysteine + Ubiquinol (R12657, EC 2.1.1.64). Catalysed by 2-polyprenyl-6-hydroxyphenyl methylase / 3-demethylubiquinone-9 3-methyltransferase: ubiG.
- Phylloquinone => Phylloquinol. Phylloquinone + NADH + H+ <=> Phylloquinol + NAD+ (R03816, EC 1.6.5.2). Catalysed by NAD(P)H dehydrogenase (quinone): wrbA (LRC39_04840).
- Menaquinone => Menaquinol. Menaquinone + H+ + NADH <=> Menaquinol + NAD+ (R02964, EC 1.6.5.2). Catalysed by NAD(P)H dehydrogenase (quinone): wrbA.
